One subsystem of AGORA2 Escherichia coli STEC C165 02, a genome-scale metabolic model of Escherichia coli STEC C165 02, version 2.01: 30 reactions and 30 genes.

reaction | equation | compartment | EC | gene rule | PMID
acyl-CoA dehydrogenase (Isobutiryl-CoA) | 2 isobutyryl-CoA(4-) + O2 => 2 2-Methylprop-2-enoyl-CoA + 2 Water | cytosol | 1.3.8.1 | BD21_RS04010 | -
dihydroxy-acid dehydratase (2,3-dihydroxy-3-methylbutanoate) | (R)-2,3-Dihydroxy-3-methylbutanoate => 3-methyl-2-oxobutanoate + Water | cytosol | 4.2.1.9 | 754085.3.4544.peg | -
3-methyl-2-oxobutanoate synthase | 3-Carboxy-3-hydroxy-4-methylpentanoate + Coenzyme A + proton <=> 3-methyl-2-oxobutanoate + Acetyl-CoA + Water | cytosol | 2.3.3.13, 4.1.3.12 | 754085.3.600.peg | -
Valine Transaminase | 2-Oxoglutarate + L-valine <=> 3-methyl-2-oxobutanoate + L-glutamate | cytosol | 2.6.1.42, 2.6.1.6 | 754085.3.4543_18.peg | -
Valine-pyruvate aminotransferase, reversible | Pyruvate + L-valine <=> 3-methyl-2-oxobutanoate + L-alanine | cytosol | 2.6.1.66 | 754085.3.4342.peg | -
Isoleucine Transaminase | 2-Oxoglutarate + L-isoleucine <=> 3-methyl-2-oxopentanoate + L-glutamate | cytosol | 2.6.1.42 | 754085.3.4543_18.peg | -
2-oxoisovalerate dehydrogenase (acylating; 3-methyl-2-oxopentanoate) | 3-methyl-2-oxopentanoate + Coenzyme A + Nicotinamide adenine dinucleotide => 2-methylbutanoyl-CoA(4-) + Carbon dioxide + Nicotinamide adenine dinucleotide - reduced | cytosol | 1.2.1.25 | - | -
(S)-2-methylbutanoyl-CoA:oxygen 2,3-oxidoreductase | 2 2-methylbutanoyl-CoA(4-) + O2 => 2 2-methylcrotonoyl-CoA(4-) + 2 Water | cytosol | 1.3.8.1 | BD21_RS04010 | -
Leucine Transaminase | 2-Oxoglutarate + L-leucine <=> 4-methyl-2-oxopentanoate + L-glutamate | cytosol | 2.6.1.42, 2.6.1.6, 2.6.1.67 | 754085.3.4543_18.peg | -
2-oxoisovalerate dehydrogenase (acylating; 4-methyl-2-oxopentaoate) | 4-methyl-2-oxopentanoate + Coenzyme A + Nicotinamide adenine dinucleotide <=> Carbon dioxide + Isovaleryl-CoA + Nicotinamide adenine dinucleotide - reduced | cytosol | 1.2.1.25 | - | -
3 hydroxyisobutyrate dehydrogenase | 3-hydroxy-2-methylpropanoate + Nicotinamide adenine dinucleotide => 2-methyl-3-oxopropanoate + proton + Nicotinamide adenine dinucleotide - reduced | cytosol | 1.1.1.31 | BD21_RS15640 or BD21_RS24010 | -
(2R,3S)-3-methylmalate:NAD+ oxidoreductase | D-erythro-3-Methylmalate + Nicotinamide adenine dinucleotide => 2-Oxobutanoate + Carbon dioxide + Nicotinamide adenine dinucleotide - reduced | cytosol | - | 754085.3.599.peg | -
(S)-2-Aceto-2-hydroxybutanoate pyruvate-lyase (carboxylating) | 2-Oxobutanoate + Hydroxy ethyl Thiamin diphosphate <=> (S)-2-Aceto-2-hydroxybutanoate + Thiamine diphosphate | cytosol | 2.2.1.6 | 754085.3.4453_7.peg or 754085.3.4454_6.peg or 754085.3.4541_6.peg or 754085.3.4542_7.peg or 754085.3.604_6.peg or 754085.3.605_7.peg | -
(S)-2-Aceto-2-hydroxybutanoate isomerase | (S)-2-Aceto-2-hydroxybutanoate <=> (R)-3-Hydroxy-3-methyl-2-oxopentanoate | cytosol | 1.1.1.86, 5.4.99.3 | BD21_RS23640 | -
(R)-2,3-Dihydroxy-3-methylpentanoate:NADP+ oxidoreductase | (R)-2,3-Dihydroxy-3-methylpentanoate + Nicotinamide adenine dinucleotide phosphate <=> (R)-3-Hydroxy-3-methyl-2-oxopentanoate + proton + Nicotinamide adenine dinucleotide phosphate - reduced | cytosol | 1.1.1.86 | BD21_RS23640 | -
ketol-acid reductoisomerase (2-Acetolactate) | (S)-2-Aceto-2-hydroxybutanoate + proton + Nicotinamide adenine dinucleotide phosphate - reduced <=> (R)-2,3-Dihydroxy-3-methylpentanoate + Nicotinamide adenine dinucleotide phosphate | cytosol | 1.1.1.86 | 754085.3.4547.peg | -
Dihydroxy-acid dehydratase (2,3-dihydroxy-3-methylpentanoate) | (R)-2,3-Dihydroxy-3-methylpentanoate => 3-methyl-2-oxopentanoate + Water | cytosol | 4.2.1.9 | 754085.3.4544.peg | -
pyruvatethiamin diphosphate acetaldehydetransferase | proton + Pyruvate + Thiamine diphosphate => Carbon dioxide + Hydroxy ethyl Thiamin diphosphate | cytosol | 2.2.1.6 | ((BD21_RS03115 or BD21_RS23070 or BD21_RS23615) and (BD21_RS23610 or BD21_RS23075 or BD21_RS03110)) or BD21_RS03290 | -
2-Acetolactate pyruvate-lyase (carboxylating) | (S)-2-Acetolactate + Thiamine diphosphate <=> Hydroxy ethyl Thiamin diphosphate + Pyruvate | cytosol | 2.2.1.6 | 754085.3.4453_7.peg or 754085.3.4454_6.peg or 754085.3.4541_6.peg or 754085.3.4542_7.peg or 754085.3.604_6.peg or 754085.3.605_7.peg | -
Lipoamide synthase | S-Acetyldihydrolipoamide + Thiamine diphosphate => Hydroxy ethyl Thiamin diphosphate + lipoamide | cytosol | 1.2.4.1 | BD21_RS03290 | -
3-isopropylmalate dehydrogenase (EC 1.1.1.85) | 3-Carboxy-2-hydroxy-4-methylpentanoate + Nicotinamide adenine dinucleotide <=> 3-Carboxy-4-methyl-2-oxopentanoate + proton + Nicotinamide adenine dinucleotide - reduced | cytosol | 1.1.1.85 | 754085.3.599.peg | -
2-Oxo-4-methyl-3-carboxypentanoate decarboxylation | 3-Carboxy-4-methyl-2-oxopentanoate + proton => 4-methyl-2-oxopentanoate + Carbon dioxide | cytosol | 1.1.1.85 | - | -
3-isopropylmalate dehydratase | 3-Carboxy-2-hydroxy-4-methylpentanoate <=> 2-Isopropylmaleate + Water | cytosol | 4.2.1.33 | 754085.3.597_16.peg or 754085.3.598_15.peg | -
2-isopropylmalate hydratase | 2-Isopropylmaleate + Water <=> 3-Carboxy-3-hydroxy-4-methylpentanoate | cytosol | 4.2.1.33 | 754085.3.597_16.peg or 754085.3.598_15.peg | -
ketol-acid reductoisomerase (2,3-dihydroxy-3-methylbutanoate) | (R)-2,3-Dihydroxy-3-methylbutanoate + Nicotinamide adenine dinucleotide phosphate <=> (S)-2-Acetolactate + proton + Nicotinamide adenine dinucleotide phosphate - reduced | cytosol | 1.1.1.86 | 754085.3.4547.peg | -
(S)-2-Acetolactate isomerase | (S)-2-Acetolactate <=> 2-Oxo-3-hydroxyisovalerate | cytosol | 5.4.99.3, 1.1.1.86 | 754085.3.4547.peg | -
ketol-acid reductoisomerase (2,3-dihydroxy-3-methylbutanoate) | (R)-2,3-Dihydroxy-3-methylbutanoate + Nicotinamide adenine dinucleotide phosphate <=> 2-Oxo-3-hydroxyisovalerate + proton + Nicotinamide adenine dinucleotide phosphate - reduced | cytosol | 1.1.1.86 | 754085.3.4547.peg | -
2-Methylacetyl-CoA thiolase | 2-methylacetoacetyl-CoA(4-) + Coenzyme A => Acetyl-CoA + Propanoyl-CoA | cytosol | 2.3.1.16 | BD21_RS15645 or BD21_RS24005 or BD21_RS15050 | -
Methylmalonyl Coenzyme A Decarboxylase | proton + (S)-methylmalonyl-CoA(5-) => Carbon dioxide + Propanoyl-CoA | cytosol | 4.1.1.9 | BD21_RS18655 | -
methylmalonate-semialdehyde dehydrogenase (propanol) | Coenzyme A + Nicotinamide adenine dinucleotide + Propanal => proton + Nicotinamide adenine dinucleotide - reduced + Propanoyl-CoA | cytosol | 1.2.1.27 | BD21_RS13840 | -

Subsystem: Valine, leucine, and isoleucine metabolism